Cardiolipin Biosynthesis CL(20:2(11Z,14Z)/18:4(6Z,9Z,12Z,15Z)/22:6(4Z,7Z,10Z,13Z,16Z,19Z)/16:0) (SMP0244065)

Organism: Homo sapiens
Category: Metabolite Pathway / Metabolic

Description
Cardiolipin (CL) is an important component of the inner mitochondrial membrane where it constitutes about 20% of the total lipid composition. It is essential for the optimal function of numerous enzymes that are involved in mitochondrial energy metabolism (Wikipedia). Cardiolipin biosynthesis occurs mainly in the mitochondria, but there also exists an alternative synthesis route for CDP-diacylglycerol that takes place in the endoplasmic reticulum. This second route may supplement this pathway. All membrane-localized enzymes are coloured dark green in the image. First, dihydroxyacetone phosphate (or glycerone phosphate) from glycolysis is used by the cytosolic enzyme glycerol-3-phosphate dehydrogenase [NAD(+)] to synthesize sn-glycerol 3-phosphate. Second, the mitochondrial outer membrane enzyme glycerol-3-phosphate acyltransferase esterifies an acyl-group to the sn-1 position of sn-glycerol 3-phosphate to form 1-acyl-sn-glycerol 3-phosphate (lysophosphatidic acid or LPA). Third, the enzyme 1-acyl-sn-glycerol-3-phosphate acyltransferase converts LPA into phosphatidic acid (PA or 1,2-diacyl-sn-glycerol 3-phosphate) by esterifying an acyl-group to the sn-2 position of the glycerol backbone. PA is then transferred to the inner mitochondrial membrane to continue cardiolipin synthesis. Fourth, magnesium-dependent phosphatidate cytidylyltransferase catalyzes the conversion of PA into CDP-diacylglycerol. Fifth, CDP-diacylglycerol--glycerol-3-phosphate 3-phosphatidyltransferase synthesizes phosphatidylglycerophosphate (PGP). Sixth, phosphatidylglycerophosphatase and protein-tyrosine phosphatase dephosphorylates PGP to form phosphatidylglycerol (PG). Last, cardiolipin synthase catalyzes the synthesis of cardiolipin by transferring a phosphatidyl group from a second CDP-diacylglycerol to PG. It requires a divalent metal cation cofactor.

Reactions among these elements
1. Dihydroxyacetone phosphate + NADH => Glycerol 3-phosphate + NAD; enzyme: Glycerol-3-phosphate dehydrogenase [NAD(+)], cytoplasmic (GPD1)
2. Eicosadienoyl-CoA + Glycerol 3-phosphate => Coenzyme A + LysoPA(20:2(11Z,14Z)/0:0); enzyme: Glycerol-3-phosphate acyltransferase (GPAM)

Proteins
Glycerol-3-phosphate dehydrogenase [NAD(+)], cytoplasmic (GPD1, P21695); 1-Acyl-sn-glycerol-3-phosphate acyltransferase epsilon (AGPAT5, Q9NUQ2); Phosphatidate cytidylyltransferase 2 (CDS2, O95674); CDP-diacylglycerol--glycerol-3-phosphate 3-phosphatidyltransferase, mitochondrial (PGS1, Q32NB8); Phosphatidylglycerophosphatase and protein-tyrosine phosphatase 1 (PTPMT1, Q8WUK0); Cardiolipin synthase (CRLS1, Q9UJA2); Glycerol-3-phosphate acyltransferase

Genes in the diagram
GPAM

Metabolites
CDP-DG(22:6(4Z,7Z,10Z,13Z,16Z,19Z)/16:0); Coenzyme A; Cytidine monophosphate; Cytidine triphosphate; Dihydroxyacetone phosphate; Eicosadienoyl-CoA; Glycerol 3-phosphate; Hydrogen Ion; LysoPA(20:2(11Z,14Z)/0:0); NAD; NADH; PA(20:2(11Z,14Z)/18:4(6Z,9Z,12Z,15Z)); PG(16:0/16:0); Phosphate; Pyrophosphate; Stearidonoyl-CoA; Water

References
PMID 16678169, PMID 21173190, PMID 22409430, PMID 18238778, PMID 16460752, PMID 24549054, PMID 7772607, PMID 14702039, PMID 17974005